Cardiolipin Biosynthesis CL(16:0/16:0/18:1(9Z)/22:5(7Z,10Z,13Z,16Z,19Z)) (SMP0068452, PW069465)

Organism: Mus musculus
Category: Metabolic

Summary
Cardiolipin (CL) is an important component of the inner mitochondrial membrane where it constitutes about 20% of the total lipid composition. It is essential for the optimal function of numerous enzymes that are involved in mitochondrial energy metabolism (Wikipedia). Cardiolipin biosynthesis occurs mainly in the mitochondria, but there also exists an alternative synthesis route for CDP-diacylglycerol that takes place in the endoplasmic reticulum. This second route may supplement this pathway. All membrane-localized enzymes are coloured dark green in the image. First, dihydroxyacetone phosphate (or glycerone phosphate) from glycolysis is used by the cytosolic enzyme glycerol-3-phosphate dehydrogenase [NAD(+)] to synthesize sn-glycerol 3-phosphate. Second, the mitochondrial outer membrane enzyme glycerol-3-phosphate acyltransferase esterifies an acyl-group to the sn-1 position of sn-glycerol 3-phosphate to form 1-acyl-sn-glycerol 3-phosphate (lysophosphatidic acid or LPA). Third, the enzyme 1-acyl-sn-glycerol-3-phosphate acyltransferase converts LPA into phosphatidic acid (PA or 1,2-diacyl-sn-glycerol 3-phosphate) by esterifying an acyl-group to the sn-2 position of the glycerol backbone. PA is then transferred to the inner mitochondrial membrane to continue cardiolipin synthesis. Fourth, magnesium-dependent phosphatidate cytidylyltransferase catalyzes the conversion of PA into CDP-diacylglycerol. Fifth, CDP-diacylglycerol--glycerol-3-phosphate 3-phosphatidyltransferase synthesizes phosphatidylglycerophosphate (PGP). Sixth, phosphatidylglycerophosphatase and protein-tyrosine phosphatase dephosphorylates PGP to form phosphatidylglycerol (PG). Last, cardiolipin synthase catalyzes the synthesis of cardiolipin by transferring a phosphatidyl group from a second CDP-diacylglycerol to PG. It requires a divalent metal cation cofactor.

Proteins
Glycerol-3-phosphate acyltransferase 1, mitochondrial (Gpam, Q61586); Phosphatidylglycerophosphatase and protein-tyrosine phosphatase 1 (Ptpmt1, Q66GT5); CDP-diacylglycerol--glycerol-3-phosphate 3-phosphatidyltransferase, mitochondrial (Pgs1, Q8BHF7); Phosphatidate cytidylyltransferase 2 (Cds2, Q99L43); 1-acyl-sn-glycerol-3-phosphate acyltransferase epsilon (Agpat5, Q9D1E8); Cardiolipin synthase (CMP-forming) (Crls1, Q80ZM8); Glycerol-3-phosphate dehydrogenase [NAD(+)], cytoplasmic (Gpd1, P13707)

Metabolites
CDP-DG(16:0/16:0); CDP-DG(18:1(9Z)/22:5(7Z,10Z,13Z,16Z,19Z)); CL(16:0/16:0/18:1(9Z)/22:5(7Z,10Z,13Z,16Z,19Z)); Coenzyme A; Cytidine monophosphate; Cytidine triphosphate; Dihydroxyacetone phosphate; Glycerol 3-phosphate; Hydrogen Ion; LPA(16:0/0:0); NAD; NADH; PA(16:0/16:0); PG(16:0/16:0); PGP(16:0/16:0); Palmityl-CoA; Phosphate; Pyrophosphate; Water

Steps
1. NADH + Dihydroxyacetone phosphate + Hydrogen Ion => NAD + Glycerol 3-phosphate; catalyst: Glycerol-3-phosphate dehydrogenase [NAD(+)], cytoplasmic (Gpd1)
2. Palmityl-CoA + Glycerol 3-phosphate => Coenzyme A + LPA(16:0/0:0); catalyst: Glycerol-3-phosphate acyltransferase 1, mitochondrial (Gpam)
3. Palmityl-CoA + LPA(16:0/0:0) => Coenzyme A + PA(16:0/16:0); catalyst: 1-acyl-sn-glycerol-3-phosphate acyltransferase epsilon (Agpat5)
4. Transport: PA(16:0/16:0) [Mitochondrial Outer Membrane] => PA(16:0/16:0) [Mitochondrial Inner Membrane]
5. Cytidine triphosphate + PA(16:0/16:0) => Pyrophosphate + CDP-DG(16:0/16:0); catalyst: Phosphatidate cytidylyltransferase 2 (Cds2); EC 2.7.7.41
6. Glycerol 3-phosphate + CDP-DG(16:0/16:0) => Cytidine monophosphate + PGP(16:0/16:0); catalyst: CDP-diacylglycerol--glycerol-3-phosphate 3-phosphatidyltransferase, mitochondrial (Pgs1); EC 2.7.8.5
7. Water + PGP(16:0/16:0) => PG(16:0/16:0) + Phosphate; catalyst: Phosphatidylglycerophosphatase and protein-tyrosine phosphatase 1 (Ptpmt1)
8. PG(16:0/16:0) + CDP-DG(18:1(9Z)/22:5(7Z,10Z,13Z,16Z,19Z)) => Cytidine monophosphate + CL(16:0/16:0/18:1(9Z)/22:5(7Z,10Z,13Z,16Z,19Z)); catalyst: Cardiolipin synthase (CMP-forming) (Crls1)

Linked pathways
Glycolysis via Dihydroxyacetone phosphate